One subsystem of Lactobacillus delbrueckii subsp. delbrueckii DSM 20074 = JCM 1012 (Tjmoutinho/Lactobacillus), a genome-scale metabolic model of Lactobacillus delbrueckii subsp. delbrueckii DSM 20074 = JCM 1012: 10 reactions and 6 genes.
The model file names no subsystems; reactions are grouped by the subsystem or pathway that their identifiers have in BiGG, VMH, KEGG or MetaCyc, so a group may be only a fragment of its pathway.

1. ATP:pantothenate 4'-phosphotransferase, EC 2.7.1.33
   ATP + PAN <=> ADP + H+ + 4-phosphopantothenate  (cytosol)
   Genes: 1423823_._4_._peg_._1272 or 1423823_._4_._peg_._1272

2. (R)-4'-Phosphopantothenate:L-cysteine ligase, EC 6.3.2.5
   CTP + L-Cysteine + 4-phosphopantothenate => PPi + CMP + 2 H+ + (R)-4'-Phosphopantothenoyl-L-cysteine  (cytosol)
   Genes: 1423823_._4_._peg_._321

3. ATP:pantothenate 4'-phosphotransferase, EC 2.7.1.33
   ATP + N-Pantothenoylcysteine <=> ADP + H+ + (R)-4'-Phosphopantothenoyl-L-cysteine  (cytosol)
   Genes: 1423823_._4_._peg_._1272

4. N-[(R)-4'-Phosphopantothenoyl]-L-cysteine carboxy-lyase, EC 4.1.1.36
   H+ + (R)-4'-Phosphopantothenoyl-L-cysteine => CO2 + Phosphopantetheine  (cytosol)
   Genes: 1423823_._4_._peg_._321 and 1423823_._4_._peg_._321

5. ATP:pantetheine-4'-phosphate adenylyltransferase, EC 2.7.7.3
   ATP + Phosphopantetheine <=> PPi + Dephospho-CoA  (cytosol)
   Genes: 1423823_._4_._peg_._279

6. ATP:dephospho-CoA 3'-phosphotransferase, EC 2.7.1.24
   ATP + Dephospho-CoA => ADP + CoA + H+  (cytosol)
   Genes: 1423823_._4_._peg_._961

7. ATP:pantothenate 4'-phosphotransferase, EC 2.7.1.33, 2.7.1.34
   ATP + Pantetheine <=> ADP + H+ + Phosphopantetheine  (cytosol)
   Genes: 1423823_._4_._peg_._1272

8. (R)-4'-Phosphopantothenate:L-cysteine ligase, EC 6.3.2.5, 6.3.2.51
   ATP + L-Cysteine + 4-phosphopantothenate => PPi + AMP + 2 H+ + (R)-4'-Phosphopantothenoyl-L-cysteine  (cytosol)
   Genes: 1423823_._4_._peg_._321

9. 5,10-Methylenetetrahydrofolate:3-methyl-2-oxobutanoate hydroxymethyltransferase, EC 2.1.2.11
   H2O + 3-Methyl-2-oxobutanoate + 5-10-Methylenetetrahydrofolate <=> Tetrahydrofolate + 2-Dehydropantoate  (cytosol)
   Genes: 1423823_._4_._peg_._880 or 1423823_._4_._peg_._881

10. CoA:apo-[acyl-carrier-protein] pantetheinephosphotransferase, EC 2.7.8.-, 2.7.8.7
   CoA + apo-ACP => Adenosine 3-5-bisphosphate + ACP  (cytosol)

Subsystem: Pantothenate and CoA biosynthesis